# Cardiolipin Biosynthesis CL(18:2(9Z,12Z)/18:0/16:1(9Z)/20:5(5Z,8Z,11Z,14Z,17Z)) (SMP0217239)

Organism: Homo sapiens
Category: Metabolite Pathway / Metabolic

## Summary
Cardiolipin (CL) is an important component of the inner mitochondrial membrane where it constitutes about 20% of the total lipid composition. It is essential for the optimal function of numerous enzymes that are involved in mitochondrial energy metabolism (Wikipedia). Cardiolipin biosynthesis occurs mainly in the mitochondria, but there also exists an alternative synthesis route for CDP-diacylglycerol that takes place in the endoplasmic reticulum. This second route may supplement this pathway. All membrane-localized enzymes are coloured dark green in the image. First, dihydroxyacetone phosphate (or glycerone phosphate) from glycolysis is used by the cytosolic enzyme glycerol-3-phosphate dehydrogenase [NAD(+)] to synthesize sn-glycerol 3-phosphate. Second, the mitochondrial outer membrane enzyme glycerol-3-phosphate acyltransferase esterifies an acyl-group to the sn-1 position of sn-glycerol 3-phosphate to form 1-acyl-sn-glycerol 3-phosphate (lysophosphatidic acid or LPA). Third, the enzyme 1-acyl-sn-glycerol-3-phosphate acyltransferase converts LPA into phosphatidic acid (PA or 1,2-diacyl-sn-glycerol 3-phosphate) by esterifying an acyl-group to the sn-2 position of the glycerol backbone. PA is then transferred to the inner mitochondrial membrane to continue cardiolipin synthesis. Fourth, magnesium-dependent phosphatidate cytidylyltransferase catalyzes the conversion of PA into CDP-diacylglycerol. Fifth, CDP-diacylglycerol--glycerol-3-phosphate 3-phosphatidyltransferase synthesizes phosphatidylglycerophosphate (PGP). Sixth, phosphatidylglycerophosphatase and protein-tyrosine phosphatase dephosphorylates PGP to form phosphatidylglycerol (PG). Last, cardiolipin synthase catalyzes the synthesis of cardiolipin by transferring a phosphatidyl group from a second CDP-diacylglycerol to PG. It requires a divalent metal cation cofactor.

## References
PMID 16678169, PMID 21173190, PMID 22409430, PMID 18238778, PMID 16460752, PMID 24549054, PMID 7772607, PMID 14702039, PMID 17974005